One subsystem of 1496.3076.PATRIC.KEGGprot.bhi (csbl/cdifficile_diet_interactions), a genome-scale metabolic model of an organism or community that the file does not name: 15 reactions and 27 genes.
The model file names no subsystems; reactions are grouped by the subsystem or pathway that their identifiers have in BiGG, VMH, KEGG or MetaCyc, so a group may be only a fragment of its pathway.
Identifiers like syp:SYNPCC7002_A1791 are KEGG genes, often of other species, which seem to stand in for this genome's matching genes.

1. RXN-2562, EC 2.1.1.95
   delta-Tocopherol + S-Adenosyl-L-methionine → beta-Tocopherol + S-Adenosyl-homocysteine + H+  (cytosol)
   Genes: syp:SYNPCC7002_A1791 or plp:Ple7327_2620

2. R05614, EC 2.1.1.64
   2-Octaprenyl-3-methyl-5-hydroxy-6-methoxy-1,4-benzoquinone + S-Adenosyl-L-methionine ⇌ Ubiquinone-8 + S-Adenosyl-homocysteine + 3 H+  (cytosol)
   Genes: taci:TDSAC_1003 or cni:Calni_1176 or abao:BEQ56_10890 or bhan:CGC63_11090 or dmz:X794_02625

3. S-Adenosyl-L-Methionine:3-(All-Trans-Octaprenyl)Benzene-1,2-Diol 2-O-Methyltransferase, EC 2.1.1.222
   2-Octaprenyl-6-hydroxyphenol + S-Adenosyl-L-methionine ⇌ 2-Octaprenyl-6-methoxyphenol + S-Adenosyl-homocysteine + H+  (cytosol)
   Genes: taci:TDSAC_1003 or cni:Calni_1176 or abao:BEQ56_10890 or bhan:CGC63_11090 or dmz:X794_02625

4. S-Adenosyl-L-Methionine:3-Polyprenylcatechol 1-O-Methyltransferase;, EC 2.1.1.-, 2.1.1.222
   3-Polyprenylcatechol + S-Adenosyl-L-methionine ⇌ 2-Polyprenyl-6-methoxyphenol + S-Adenosyl-homocysteine + H+  (cytosol)
   Genes: taci:TDSAC_1003 or cni:Calni_1176 or abao:BEQ56_10890 or bhan:CGC63_11090 or dmz:X794_02625

5. R08781, EC 2.1.1.114, 2.1.1.64
   2-Polyprenyl-3-methyl-5-hydroxy-6-methoxy-1,4-benzoquinone + S-Adenosyl-L-methionine ⇌ Q + S-Adenosyl-homocysteine  (cytosol)
   Genes: taci:TDSAC_1003 or cni:Calni_1176 or abao:BEQ56_10890 or bhan:CGC63_11090 or dmz:X794_02625

6. R08774, EC 2.1.1.201
   2-Polyprenyl-6-methoxy-1,4-benzoquinone + S-Adenosyl-L-methionine ⇌ 2-Polyprenyl-3-methyl-6-methoxy-1,4-benzoquinone + S-Adenosyl-homocysteine + H+  (cytosol)
   Genes: ppac:PAP_00210 or abat:CFX1CAM_1193

7. S-Adenosyl-L-Methione:Demethylmenaquinone Methyltransferase, EC 2.1.1.163
   2dmmq7 + S-Adenosyl-L-methionine ⇌ S-Adenosyl-homocysteine + H+ + mql7  (cytosol)
   Genes: ppac:PAP_00210 or abat:CFX1CAM_1193

8. S-adenosyl-L-methione:demethylmenaquinol methyltransferase, EC 2.1.1.163
   Demethylmenaquinol + S-Adenosyl-L-methionine ⇌ S-Adenosyl-homocysteine + H+ + Menaquinol  (cytosol)
   Genes: ppac:PAP_00210 or abat:CFX1CAM_1193

9. Nadh:Menaquinone Oxidoreductase, EC 1.6.5.2
   mql7 + NADH + H+ ⇌ Menaquinol + NAD  (cytosol)
   Genes: cdf:CD630_08100 or rpj:N234_36945 or dat:HRM2_16600 or bbp:BBPR_1114 or dto:TOL2_C35980 or cdc:CD196_1330 or mhi:Mhar_2273 or dwd:DSCW_49790

10. S-adenosyl-L-methionine:gamma-tocopherol 5-O-methyltransferase, EC 2.1.1.95
   gamma-Tocopherol + S-Adenosyl-L-methionine → Vitamin E + S-Adenosyl-homocysteine + H+  (cytosol)
   Genes: syp:SYNPCC7002_A1791 or plp:Ple7327_2620

11. Tyrosine Transaminase, EC 2.6.1.1, 2.6.1.5, 2.6.1.57
   L-Tyrosine + 2-Oxoglutarate ⇌ p-hydroxyphenylpyruvate + L-Glutamate  (cytosol)
   Genes: cdf:CD630_15490 or mdv:C5Q96_00430 or cdf:CD630_13390 or cdf:CD630_01070 or cdf:CD630_22000 or cdf:CD630_23820 or pdc:CDIF630_03092 or tep:TepRe1_2041

12. 4-Hydroxyphenylpyruvate-Dioxygenase-Rxn.E, EC 1.13.11.27
   O2 + p-hydroxyphenylpyruvate → Homogentisate + CO2  (cytosol)
   Genes: eta:ETA_15010

13. rxn03397_c, EC 2.1.1.201
   2-Octaprenyl-6-methoxy-1,4-benzoquinone + S-Adenosyl-L-methionine → 2-Octaprenyl-3-methyl-6-methoxy-1,4-benzoquinone + S-Adenosyl-homocysteine + H+  (cytosol)
   Genes: ppac:PAP_00210 or abat:CFX1CAM_1193

14. rxn04674, EC 2.1.1.163
   Demethylphylloquinone + S-Adenosyl-L-methionine → Vitamin K1 + S-Adenosyl-homocysteine + H+  (cytosol)
   Genes: ppac:PAP_00210 or abat:CFX1CAM_1193

15. 4-hydroxy-3-polyprenylbenzoate carboxy-lyase, EC 4.1.1.-
   2-Polyprenylphenol + CO2 ⇌ 4-Hydroxy-3-polyprenylbenzoate + H+  (cytosol)
   Genes: din:Selin_2041

Genes: cdf:CD630_08100, rpj:N234_36945, dat:HRM2_16600, bbp:BBPR_1114, dto:TOL2_C35980, cdc:CD196_1330, mhi:Mhar_2273, dwd:DSCW_49790, syp:SYNPCC7002_A1791, plp:Ple7327_2620, cdf:CD630_15490, mdv:C5Q96_00430, cdf:CD630_13390, cdf:CD630_01070, cdf:CD630_22000, cdf:CD630_23820, pdc:CDIF630_03092, tep:TepRe1_2041, taci:TDSAC_1003, cni:Calni_1176, abao:BEQ56_10890, bhan:CGC63_11090, dmz:X794_02625, ppac:PAP_00210, abat:CFX1CAM_1193, eta:ETA_15010, din:Selin_2041

Subsystem: Ubiquinone and other terpenoid-quinone biosynthesis